Valine, leucine and isoleucine degradation in Firmicutes bacterium CAG:103 (metagenomic species pangenome msp_0654)
Subsystem of Gut microbiome atlas model msp_0654, a genome-scale metabolic model of Firmicutes bacterium CAG:103 (metagenomic species pangenome msp_0654). It holds 10 reactions.
The model file names no subsystems; reactions are grouped by the subsystem or pathway that their identifiers have in BiGG, VMH, KEGG or MetaCyc, so a group may be only a fragment of its pathway.

- ATP + Propionyl-CoA + H2CO3 => ADP + Phosphate + H+ + D-methylmalonyl-CoA in the cytosol. Propanoyl-CoA:carbon-dioxide ligase (ADP-forming) (EC 6.4.1.3), no gene assigned.
- L-methylmalonyl-CoA <=> D-methylmalonyl-CoA in the cytosol. (R)-2-Methyl-3-oxopropanoyl-CoA 2-epimerase (EC 5.1.99.1), no gene assigned.
- 3-Hydroxyisovaleryl-CoA => H2O + Dimethylacryloyl-CoA in the cytosol. 3-Hydroxyisopentyl-CoA hydro-lyase (EC 4.2.1.17), no gene assigned.
- FADH2 + Dimethylacryloyl-CoA => FAD + Isovaleryl-CoA in the cytosol. 3-Methylbutanoyl-CoA:(acceptor) 2,3-oxidoreductase (EC 1.3.99.3, 1.3.99.10), no gene assigned.
- CoA + 4MOP + 2 Oxidizedferredoxin <=> CO2 + H+ + Isovaleryl-CoA + 2 Reducedferredoxin in the cytosol. 4-methyl-2-oxopentanoate:ferredoxin oxidoreductase (decarboxylating (EC 1.2.7.7), no gene assigned.
- CoA + 3-Methyl-2-oxobutanoate + 2 Oxidizedferredoxin <=> CO2 + H+ + Isobutyryl-CoA + 2 Reducedferredoxin in the cytosol. 3-methyl-2-oxobutanoate:ferredoxin oxidoreductase(decarboxylating (EC 1.2.7.7), no gene assigned.
- CoA + 3MOP + 2 Oxidizedferredoxin <=> CO2 + H+ + 2-Methylbutyryl-CoA + 2 Reducedferredoxin in the cytosol. (S)-3-methyl-2-oxopentanoate:ferredoxin oxidoreductase(decarboxylating (EC 1.2.7.7), no gene assigned.
- ATP + H2CO3 + Dimethylacryloyl-CoA <=> ADP + Phosphate + H+ + 3-Methylglutaconyl-CoA in the cytosol. 3-Methylcrotonoyl-CoA:carbon-dioxide ligase (ADP-forming) (EC 6.4.1.4), no gene assigned.
- 2-methyl-3-hydroxy-butyryl-CoA <=> H2O + Tiglyl-CoA in the cytosol. (2S,3S)-3-Hydroxy-2-methylbutanoyl-CoA hydro-liase (EC 4.2.1.17), no gene assigned.
- H2O + Methacrylyl-CoA <=> (S)-3-Hydroxyisobutyryl-CoA in the cytosol. (S)-3-Hydroxyisobutyryl-CoA hydro-lyase (EC 4.2.1.17), no gene assigned.